A KEGG organism pathway
Organism: Pseudomonas sp. MM213 (Prokaryotes > Bacteria > other Gammaproteobacteria > Pseudomonas)
Derived from the reference map by orthology, which does not show that the pathway is active here.
Only part of this genome's gene assignments is listed here.

## Reaction sequence 1 (genes listed for only part of it)
(1) D-Glyceraldehyde 3-phosphate + Pyruvate <=> 1-Deoxy-D-xylulose 5-phosphate. Reaction R05636.
(2) 1-Deoxy-D-xylulose 5-phosphate => 2-C-Methyl-D-erythritol 4-phosphate. 2-C-Methyl-D-erythritol 4-phosphate + NADP+ <=> 1-Deoxy-D-xylulose 5-phosphate + NADPH + H+ (R05688, EC 1.1.1.267). Catalysed by 1-deoxy-D-xylulose-5-phosphate reductoisomerase: ispC (K5R88_27065).
(3) 2-C-Methyl-D-erythritol 4-phosphate => 4-(Cytidine 5'-diphospho)-2-C-methyl-D-erythritol. Reaction R05633.
(4) 4-(Cytidine 5'-diphospho)-2-C-methyl-D-erythritol => 2-Phospho-4-(cytidine 5'-diphospho)-2-C-methyl-D-erythritol. 4-(Cytidine 5'-diphospho)-2-C-methyl-D-erythritol + ATP <=> 2-Phospho-4-(cytidine 5'-diphospho)-2-C-methyl-D-erythritol + ADP (R05634, EC 2.7.1.148). Catalysed by 4-diphosphocytidyl-2-C-methyl-D-erythritol kinase: ispE (K5R88_16000).
(5) 2-Phospho-4-(cytidine 5'-diphospho)-2-C-methyl-D-erythritol => 2-C-Methyl-D-erythritol 2,4-cyclodiphosphate. 2-Phospho-4-(cytidine 5'-diphospho)-2-C-methyl-D-erythritol <=> 2-C-Methyl-D-erythritol 2,4-cyclodiphosphate + CMP (R05637, EC 4.6.1.12). Catalysed by 2-C-methyl-D-erythritol 2,4-cyclodiphosphate synthase: ispF (K5R88_27165).
(6) 2-C-Methyl-D-erythritol 2,4-cyclodiphosphate => 1-Hydroxy-2-methyl-2-butenyl 4-diphosphate. 2-C-Methyl-D-erythritol 2,4-cyclodiphosphate + 2 Reduced ferredoxin <=> 1-Hydroxy-2-methyl-2-butenyl 4-diphosphate + H2O + 2 Oxidized ferredoxin (R08689, EC 1.17.7.1). Catalysed by (E)-4-hydroxy-3-methylbut-2-enyl-diphosphate synthase: ispG (K5R88_26305). Alternatively: 1-Hydroxy-2-methyl-2-butenyl 4-diphosphate + H2O + Oxidized flavodoxin <=> 2-C-Methyl-D-erythritol 2,4-cyclodiphosphate + Reduced flavodoxin (R10859, EC 1.17.7.3). Catalysed by (E)-4-hydroxy-3-methylbut-2-enyl-diphosphate synthase: ispG.
(7) 1-Hydroxy-2-methyl-2-butenyl 4-diphosphate => Isopentenyl diphosphate. Reaction R05884.
(8) Isopentenyl diphosphate <=> Dimethylallyl diphosphate. Reaction R01123.

## Reaction sequence 2
(1) Dimethylallyl diphosphate + Isopentenyl diphosphate => Geranyl diphosphate. Dimethylallyl diphosphate + Isopentenyl diphosphate <=> Diphosphate + Geranyl diphosphate (R01658, EC 2.5.1.1). Catalysed by geranylgeranyl diphosphate synthase, type II: ispA (K5R88_17335).
(2) Geranyl diphosphate + Isopentenyl diphosphate => trans,trans-Farnesyl diphosphate. Geranyl diphosphate + Isopentenyl diphosphate <=> Diphosphate + trans,trans-Farnesyl diphosphate (R02003, EC 2.5.1.10). Catalysed by geranylgeranyl diphosphate synthase, type II: ispA.
(3) trans,trans-Farnesyl diphosphate + Isopentenyl diphosphate => Geranylgeranyl diphosphate. trans,trans-Farnesyl diphosphate + Isopentenyl diphosphate <=> Diphosphate + Geranylgeranyl diphosphate (R02061, EC 2.5.1.29). Catalysed by geranylgeranyl diphosphate synthase, type II: ispA.

## Further reactions
* Acetyl-CoA <=> Acetoacetyl-CoA. 2 Acetyl-CoA <=> CoA + Acetoacetyl-CoA (R00238, EC 2.3.1.9). Catalysed by acetyl-CoA C-acetyltransferase: K5R88_05095.
* trans-Anhydromevalonate 5-phosphate => Isopentenyl phosphate. trans-Anhydromevalonate 5-phosphate <=> Isopentenyl phosphate + CO2 (R12895, EC 4.1.1.126). Catalysed by flavin prenyltransferase: ubiX (K5R88_17235).
* trans,trans-Farnesyl diphosphate => di-trans,poly-cis-Undecaprenyl diphosphate. trans,trans-Farnesyl diphosphate + 8 Isopentenyl diphosphate <=> di-trans,poly-cis-Undecaprenyl diphosphate + 8 Diphosphate (R06447, EC 2.5.1.31). Catalysed by undecaprenyl diphosphate synthase: uppS (K5R88_27055).

This pathway is Terpenoid backbone biosynthesis - Pseudomonas sp. MM213.
KEGG pathway psmd00900
Class: Metabolism > Metabolism of terpenoids and polyketides
